Exchange and demand reactions in an organism or community that the file does not name
Subsystem of RBC3P_PC_RBComics (akey7/RBC-GEM-akey7), a genome-scale metabolic model of an organism or community that the file does not name. It holds 1 reaction.

Boundary reactions, cytosol, leaves the system: Total Budget Constraint.